One subsystem of agita_genomic (mishakula-group/Dechloromonas_agitata_GSM), a genome-scale metabolic model of an organism or community that the file does not name: 11 reactions and 11 genes.
The model file names no subsystems; reactions are grouped by the subsystem or pathway that their identifiers have in BiGG, VMH, KEGG or MetaCyc, so a group may be only a fragment of its pathway.

1. D-Glycerate:NAD+ 2-oxidoreductase, EC 1.1.1.81
   Glycerate-c0 + NAD-c0 <-> H+-c0 + Hydroxypyruvate-c0 + NADH-c0  (cytosol)
   Genes: NZ_KI912532_1_240290_239343

2. glycine:lipoylprotein oxidoreductase (decarboxylating and acceptor-aminomethylating), EC 1.4.4.2
   Glycine-c0 + H+-c0 + Lipoylprotein-c0 <-> S-Aminomethyldihydrolipoylprotein-c0 + CO2-c0  (cytosol)
   Genes: NZ_KI912532_1_2403651_2400784

3. L-serine hydro-lyase (adding hydrogen sulfide, L-cysteine-forming), EC 4.2.1.22, 4.2.1.21
   H2S-c0 + H+-c0 + L-Serine-c0 <-> L-Cysteine-c0 + H2O-c0  (cytosol)

4. O-phospho-L-serine phosphohydrolase, EC 3.1.3.3
   H2O-c0 + phosphoserine-c0 -> Phosphate-c0 + L-Serine-c0  (cytosol)
   Genes: NZ_KI912532_1_2511929_2511279

5. serine racemase, EC 5.1.1.10, 5.1.1.1
   L-Serine-c0 <-> D-Serine-c0  (cytosol)
   Genes: NZ_KI912532_1_2564372_2565454

6. L-Serine hydro-lyase, EC 4.3.1.17, 4.2.1.13
   L-Serine-c0 <-> Dehydroalanine-c0 + H2O-c0  (cytosol)
   Genes: NZ_KI912532_1_993246_991717

7. 2-Aminoacrylate aminohydrolase, EC 4.3.1.17, 4.2.1.13
   Dehydroalanine-c0 + H2O-c0 -> NH3-c0 + Pyruvate-c0  (cytosol)
   Genes: NZ_KI912532_1_993246_991717

8. L-cystathionine cysteine-lyase (deaminating; 2-oxobutanoate-forming), EC 4.4.1.1, 4.2.1.15
   Cystathionine + H2O-c0 -> 2-Oxobutyrate-c0 + L-Cysteine-c0 + NH3-c0  (cytosol)
   Genes: NZ_KI912532_1_3148521_3149789 or NZ_KI912532_1_89936_88902

9. p-cumic alcohol:NAD+ oxidoreductase, EC 1.2.1.8
   Betaine aldehyde-c0 + H2O-c0 + NAD-c0 -> BET-c0 + 2 H+-c0 + NADH-c0  (cytosol)
   Genes: NZ_KI912532_1_1338042_1336603 or NZ_KI912532_1_1972421_1970919 Closed in the default model.

10. CDP-diacylglycerol:L-serine 3-phosphatidyltransferase, EC 2.7.8.8
   CDP-diacylglycerol-c0 + L-Serine-c0 -> CMP-c0 + 2 H+-c0 + ps_BS-c0  (cytosol)

11. 3-Phosphoserine:2-oxoglutarate aminotransferase, EC 2.6.1.52
   2-Oxoglutarate-c0 + phosphoserine-c0 <-> 3-Phosphonooxypyruvate-c0 + L-Glutamate-c0  (cytosol)
   Genes: NZ_KI912532_1_2003982_2005028 or NZ_KI912532_1_3333794_3332721

Subsystem: Glycine, serine and threonine metabolism